Lactobacillus salivarius strain KLF002 (Tjmoutinho/Lactobacillus): Tryptophan metabolism
Organism: Ligilactobacillus salivarius
3 reactions and 2 genes.
The model file names no subsystems; reactions are grouped by the subsystem or pathway that their identifiers have in BiGG, VMH, KEGG or MetaCyc, so a group may be only a fragment of its pathway.

1. rxn03366 (rxn03366_c), EC 1.2.1.-
   H2O + NADP + 5-(2'-Formylethyl)-4,6-dihydroxypicolinate <=> NADPH + 2 H+ + 5-(2'-Carboxyethyl)-4,6-dihydroxypicolinate  (cytosol)
   Genes: 1624__SBML_DOTVSBML_DOT__peg_._395

2. rxn03365 (rxn03365_c), EC 1.2.1.-
   H2O + NAD + 5-(2'-Formylethyl)-4,6-dihydroxypicolinate <=> NADH + 2 H+ + 5-(2'-Carboxyethyl)-4,6-dihydroxypicolinate  (cytosol)
   Genes: 1624__SBML_DOTVSBML_DOT__peg_._395

3. Indole-3-acetamide amidohydrolase (rxn02222_c), EC 3.5.1.4
   H2O + Indole-3-acetamide => NH3 + Indoleacetate  (cytosol)
   Genes: 1624__SBML_DOTVSBML_DOT__peg_._1616

Genes: 1624__SBML_DOTVSBML_DOT__peg_._395, 1624__SBML_DOTVSBML_DOT__peg_._1616